One subsystem of 411485.10 (emmamglass/ProbioticsAndWomensHealth), a genome-scale metabolic model of Faecalibacterium prausnitzii M21/2: 3 reactions and 5 genes.
The model file names no subsystems; reactions are grouped by the subsystem or pathway that their identifiers have in BiGG, VMH, KEGG or MetaCyc, so a group may be only a fragment of its pathway.
The model names genes by KEGG entries, such as rrs:RoseRS_2559. These are probably homologs, not this organism's own genes.

1. ALAR, EC 5.1.1.1
   L-Alanine <=> D-Alanine  (cytosol)
   Genes: rrs:RoseRS_2559 or ckp:ckrop_1741 or fpa:FPR_13840

2. D-Alanine:poly(ribitol phosphate) ligase (AMP-forming), EC 6.1.1.13
   (Ribitol phosphate)n + ATP + D-Alanine <=> O-D-Alanyl-poly(ribitol phosphate) + PPi + AMP + H+  (cytosol)
   Genes: shi:Shel_25610

3. ALAALAr, EC 6.3.2.4
   ATP + 2 D-Alanine => ADP + Phosphate + H+ + Ala-Ala  (cytosol)
   Genes: fpa:FPR_16580

Genes: rrs:RoseRS_2559, ckp:ckrop_1741, fpa:FPR_13840, shi:Shel_25610, fpa:FPR_16580

Subsystem: D-Alanine metabolism